Ether lipid metabolism in Lentilactobacillus parafarraginis DSM 18390 = JCM 14109
Subsystem of Lactobacillus parafarraginis DSM 18390 = JCM 14109 (Tjmoutinho/Lactobacillus), a genome-scale metabolic model of Lentilactobacillus parafarraginis DSM 18390 = JCM 14109. It holds 4 reactions and 2 genes.
The model file names no subsystems; reactions are grouped by the subsystem or pathway that their identifiers have in BiGG, VMH, KEGG or MetaCyc, so a group may be only a fragment of its pathway.

reaction | equation | compartment | EC | gene rule | PMID
rxn07266 | CDPcholine + 1-Alkyl-2-acylglycerol <=> CMP + H+ + 1-Radyl-2-acyl-sn-glycero-3-phosphocholine | cytosol | 2.7.8.2 | 1423786_._3_._peg_._1056 | -
rxn07261 | CMP + 2 H+ + Plasmenylethanolamine <=> CDPethanolamine + 1-Alkenyl-2-acylglycerol | cytosol | 2.7.8.1 | 1423786_._3_._peg_._1377 | -
CDPethanolamine:1-alkyl-2-acylglycerol ethanolaminephosphotransferase | CDPethanolamine + 1-Alkyl-2-acylglycerol <=> CMP + 2 H+ + 1-Alkyl-2-acylglycerophosphoethanolamine | cytosol | 2.7.8.1 | 1423786_._3_._peg_._1377 | -
CDP-choline:1-alkyl-2-acetylglycerol cholinephosphotransferase | CDPcholine + 1-Alkyl-2-acetyl-sn-glycerol <=> CMP + H+ + 2-Acetyl-1-alkyl-sn-glycero-3-phosphocholine | cytosol | 2.7.8.2 | 1423786_._3_._peg_._1056 | -